Terpenoid backbone biosynthesis in Streptococcus oralis SK304
Subsystem of AGORA2 Streptococcus oralis SK304, a genome-scale metabolic model of Streptococcus oralis SK304, version 2.01. It holds 3 reactions and 3 genes.

1. all-trans-Heptaprenyltransferase (HETT), EC 2.5.1.90
   all-trans-Heptaprenyl diphosphate + Isopentenyl diphosphate -> all-trans-Octaprenyl diphosphate + Diphosphate  (cytosol)

2. dimethylallyl-diphosphate:leachianone-G 2-dimethylallyltransferase (LCNGDMAT)
   Dimethylallyl diphosphate + Leachianone G <-> Diphosphate + Sophoraflavanone G  (cytosol)
   Genes: HMPREF1125_RS07475

3. 2-C-methyl-D-erythritol 4-phosphate cytidylyltransferase (MEPCT), EC 2.7.7.60
   2-C-methyl-D-erythritol 4-phosphate + CTP + H+ -> 4-(cytidine 5-diphospho)-2-C-methyl-D-erythritol + Diphosphate  (cytosol)
   Genes: WP_000638520.1 or HMPREF1125_RS09565

Genes: HMPREF1125_RS07475, WP_000638520.1, HMPREF1125_RS09565